One subsystem of SRR9275158.asm1 (Gibbons-Lab/2021_microbiome_course_data), a genome-scale metabolic model of an organism or community that the file does not name: 5 reactions and 6 genes.
The model file names no subsystems; reactions are grouped by the subsystem or pathway that their identifiers have in BiGG, VMH, KEGG or MetaCyc, so a group may be only a fragment of its pathway.

reaction | equation | compartment | EC | gene rule | PMID
2-dehydro-3-deoxy-phosphogluconate aldolase | 4 Hydroxy 2 oxoglutarate <-> Glyoxylate + Pyruvate | cytosol | 4.1.3.16, 4.1.3.42 | k141_57_16 and k141_68_75 | -
Glyoxylate oxidase | Glyoxylate + H2O + NAD+ -> 2 H+ + NADH + Oxalate | cytosol | - | k141_137_89 or k141_96_6 | -
Serine-glyoxilate aminotransferase | Glyoxylate + L-Serine <-> Glycine + Hydroxypyruvate | cytosol | 2.6.1.45 | - | -
Glycolate oxidase | Glycolate + O2 -> Glyoxylate + Hydrogen peroxide | cytosol | 1.1.3.15 | - | -
(3R)-3-Hydroxybutanoyl-CoA hydro-lyase | (R)-3-Hydroxybutyryl-CoA <-> Crotonoyl-CoA + H2O | cytosol | 4.2.1.55 | k141_126_68 or k141_69_68 | -

Genes: k141_57_16, k141_68_75, k141_137_89, k141_96_6, k141_126_68, k141_69_68

Subsystem: Glyoxylate and dicarboxylate metabolism